One subsystem of UTI89 (AuReMe/MeneVal), a genome-scale metabolic model of an organism or community that the file does not name: 3 reactions and 6 genes.

reaction | equation | compartment | EC | gene rule | PMID
dTDP-4-amino-4,6-dideoxy-D-glucose:2-oxoglutarate aminotransferase | 2-oxoglutarate + dTDP-viosamine ⇌ L-glutamate + dTDP-4-dehydro-6-deoxy-α-D-glucopyranose | cytosol | - | UTI89_C4347 | -
putative transferase | dTTP + H+ + α-D-glucopyranose 1-phosphate → diphosphate + dTDP-α-D-glucose | cytosol | - | (UTI89_C4345 and UTI89_C2310) or (UTI89_C4345) or (UTI89_C2310) or (UTI89_C2241) | -
RfbB, subunit of dTDP-glucose 4,6-dehydratase | dTDP-α-D-glucose → H2O + dTDP-4-dehydro-6-deoxy-α-D-glucopyranose | cytosol | - | (UTI89_C4344) or (UTI89_C2312) | -

Genes: UTI89_C4347, UTI89_C4344, UTI89_C2312, UTI89_C4345, UTI89_C2310, UTI89_C2241

Subsystem: dTDP-D-desosamine biosynthesis